# Cardiolipin Biosynthesis CL(18:0/18:0/18:2(9Z,12Z)/16:0) (SMP0028049, PW028926)

Organism: Homo sapiens
Category: Metabolite Pathway / Metabolic

## Description
Cardiolipin (CL) is an important component of the inner mitochondrial membrane where it constitutes about 20% of the total lipid composition. It is essential for the optimal function of numerous enzymes that are involved in mitochondrial energy metabolism. (Wikipedia) Cardiolipin biosynthesis occurs mainly in the mitochondria, but there also exists an alternative synthesis route for CDP-diacylglycerol that takes place in the endoplasmic reticulum. This second route may supplement this pathway. All membrane-localized enzymes are coloured dark green in the image. First, dihydroxyacetone phosphate (or glycerone phosphate) from glycolysis is used by the cytosolic enzyme glycerol-3-phosphate dehydrogenase [NAD(+)] to synthesize sn-glycerol 3-phosphate. Second, the mitochondrial outer membrane enzyme glycerol-3-phosphate acyltransferase esterifies an acyl-group to the sn-1 position of sn-glycerol 3-phosphate to form 1-acyl-sn-glycerol 3-phosphate (lysophosphatidic acid or LPA). Third, the enzyme 1-acyl-sn-glycerol-3-phosphate acyltransferase converts LPA into phosphatidic acid (PA or 1,2-diacyl-sn-glycerol 3-phosphate) by esterifying an acyl-group to the sn-2 position of the glycerol backbone. PA is then transferred to the inner mitochondrial membrane to continue cardiolipin synthesis. Fourth, magnesium-dependent phosphatidate cytidylyltransferase catalyzes the conversion of PA into CDP-diacylglycerol. Fifth, CDP-diacylglycerol--glycerol-3-phosphate 3-phosphatidyltransferase synthesizes phosphatidylglycerophosphate (PGP). Sixth, phosphatidylglycerophosphatase and protein-tyrosine phosphatase dephosphorylates PGP to form phosphatidylglycerol (PG). Last, cardiolipin synthase catalyzes the synthesis of cardiolipin by transferring a phosphatidyl group from a second CDP-diacylglycerol to PG. It requires a divalent metal cation cofactor.

## Steps
1. NADH + Dihydroxyacetone phosphate + Hydrogen Ion => NAD + Glycerol 3-phosphate; catalyst: Glycerol-3-phosphate dehydrogenase [NAD(+)], cytoplasmic (GPD1)
2. Stearoyl-CoA + Glycerol 3-phosphate => Coenzyme A + LPA(18:0/0:0); catalyst: Glycerol-3-phosphate acyltransferase 1, mitochondrial (GPAM)
3. Stearoyl-CoA + LPA(18:0/0:0) => Coenzyme A + PA(18:0/18:0); catalyst: 1-acyl-sn-glycerol-3-phosphate acyltransferase epsilon (AGPAT5)
4. Cytidine triphosphate + PA(18:0/18:0) => Pyrophosphate + CDP-DG(18:0/18:0); catalyst: Phosphatidate cytidylyltransferase 2 (CDS2); EC 2.7.7.41
5. CDP-DG(18:0/18:0) + Glycerol 3-phosphate => Cytidine monophosphate + PGP(18:0/18:0); catalyst: CDP-diacylglycerol--glycerol-3-phosphate 3-phosphatidyltransferase, mitochondrial (PGS1); EC 2.7.8.5
6. Water + PGP(18:0/18:0) => PG(18:0/18:0) + Phosphate; catalyst: Phosphatidylglycerophosphatase and protein-tyrosine phosphatase 1 (PTPMT1)
7. PG(18:0/18:0) + CDP-DG(18:2(9Z,12Z)/16:0) => Cytidine monophosphate + CL(18:0/18:0/18:2(9Z,12Z)/16:0); catalyst: Cardiolipin synthase (CRLS1)

## Linked pathways
Glycolysis via Dihydroxyacetone phosphate

## Proteins
Phosphatidate cytidylyltransferase 2 (CDS2, O95674); Cardiolipin synthase (CRLS1, Q9UJA2); CDP-diacylglycerol--glycerol-3-phosphate 3-phosphatidyltransferase, mitochondrial (PGS1, Q32NB8); Glycerol-3-phosphate acyltransferase 1, mitochondrial (GPAM, Q9HCL2); Glycerol-3-phosphate dehydrogenase [NAD(+)], cytoplasmic (GPD1, P21695); Phosphatidylglycerophosphatase and protein-tyrosine phosphatase 1 (PTPMT1, Q8WUK0); 1-acyl-sn-glycerol-3-phosphate acyltransferase epsilon (AGPAT5, Q9NUQ2)

## Metabolites
CDP-DG(18:0/18:0); CDP-DG(18:2(9Z,12Z)/16:0); CL(18:0/18:0/18:2(9Z,12Z)/16:0); Coenzyme A; Cytidine monophosphate; Cytidine triphosphate; Dihydroxyacetone phosphate; Glycerol 3-phosphate; Hydrogen Ion; LPA(18:0/0:0); NAD; NADH; PA(18:0/18:0); PG(18:0/18:0); PGP(18:0/18:0); Phosphate; Pyrophosphate; Stearoyl-CoA; Water

## References
PMID 16678169, PMID 21173190, PMID 22409430, PMID 18238778, PMID 16460752, PMID 24549054, PMID 7772607, PMID 14702039, PMID 17974005